Nucleotide salvage pathway in Aliivibrio salmonicida
Subsystem of Aliivibrio_salmonicida_A_A25_bc69_testmultiplegenomes (TheMEMOLab/SalmonMicrobialGenomeAtlas_SMGA), a genome-scale metabolic model of Aliivibrio salmonicida. It holds 4 reactions and 5 genes.

1. Adenine Phosphoribosyltransferase (ADPT), EC 2.4.2.7, 2.4.2.8
   Adenine + 5-Phospho-alpha-D-ribose 1-diphosphate → AMP + Diphosphate  (cytosol)
   Genes: Aliivibrio_salmonicida_A_A25_bc69__testmultiplegenomes.RAST.CDS.891

2. Guanine Phosphoribosyltransferase (GUAPRT), EC 2.4.2.22, 2.4.2.7, 2.4.2.8
   Guanine + 5-Phospho-alpha-D-ribose 1-diphosphate → GMP + Diphosphate  (cytosol)
   Genes: (Aliivibrio_salmonicida_A_A25_bc69__testmultiplegenomes.RAST.CDS.2462 or Aliivibrio_salmonicida_A_A25_bc69__testmultiplegenomes.RAST.CDS.3766) or Aliivibrio_salmonicida_A_A25_bc69__testmultiplegenomes.RAST.CDS.752

3. Hypoxanthine Phosphoribosyltransferase (Hypoxanthine) (HXPRT), EC 2.4.2.8
   Hypoxanthine + 5-Phospho-alpha-D-ribose 1-diphosphate → IMP + Diphosphate  (cytosol)
   Genes: Aliivibrio_salmonicida_A_A25_bc69__testmultiplegenomes.RAST.CDS.2462 or Aliivibrio_salmonicida_A_A25_bc69__testmultiplegenomes.RAST.CDS.3766

4. uracil phosphoribosyltransferase (UPPRT), EC 2.4.2.9
   5-Phospho-alpha-D-ribose 1-diphosphate + uracil → Diphosphate + UMP  (cytosol)
   Genes: Aliivibrio_salmonicida_A_A25_bc69__testmultiplegenomes.RAST.CDS.2228